iEhel (maureencarey/paradigm): Transport
Organism: an organism or community that the file does not name
39 reactions.
The model file names no subsystems; reactions are grouped by the subsystem or pathway that their identifiers have in BiGG, VMH, KEGG or MetaCyc, so a group may be only a fragment of its pathway.

reaction | equation | compartment | EC | gene rule | PMID
XYLabc: D-xylose transport via ABC system | ATP [cytoplasm] + H2O [cytoplasm] + D-Xylose [extracellular] => ADP [cytoplasm] + H+ [cytoplasm] + Phosphate [cytoplasm] + D-Xylose [cytoplasm] | several | - | - | -
GALt2: D galactose transport in via proton symport | D-Galactose [extracellular] + H+ [extracellular] => D-Galactose [cytoplasm] + H+ [cytoplasm] | several | - | - | -
SPMDabc: Spermidine transport via ABC system | ATP [cytoplasm] + H2O [cytoplasm] + Spermidine [extracellular] => ADP [cytoplasm] + H+ [cytoplasm] + Phosphate [cytoplasm] + Spermidine [cytoplasm] | several | 3.6.3.31 | - | -
FE3abc: Iron (III) transport via ABC system | ATP [cytoplasm] + Iron (Fe3+) [extracellular] + H2O [cytoplasm] => ADP [cytoplasm] + Iron (Fe3+) [cytoplasm] + H+ [cytoplasm] + Phosphate [cytoplasm] | several | 3.6.3.30 | - | -
PTRCabc: Putrescine transport via ABC system | ATP [cytoplasm] + H2O [cytoplasm] + Putrescine [extracellular] => ADP [cytoplasm] + H+ [cytoplasm] + Phosphate [cytoplasm] + Putrescine [cytoplasm] | several | 3.6.3.31 | - | -
XYLt2: D-xylose transport in via proton symport | H+ [extracellular] + D-Xylose [extracellular] => H+ [cytoplasm] + D-Xylose [cytoplasm] | several | - | - | -
NaKt_1: Na+/K+ Exchanging ATPase | ATP [cytoplasm] + H2O [cytoplasm] + Potassium [extracellular] + Sodium [cytoplasm] => ADP [cytoplasm] + H+ [cytoplasm] + Potassium [cytoplasm] + Sodium [extracellular] + Phosphate [cytoplasm] | several | 3.6.3.9 | - | -
CA2abc1: Calcium efflux  via ABC system | ATP [cytoplasm] + Calcium [cytoplasm] + H2O [cytoplasm] => ADP [cytoplasm] + Calcium [extracellular] + H+ [cytoplasm] + Phosphate [cytoplasm] | several | 3.6.3.8 | - | -
FERRICHabc: Ferrichrome transport via ABC system | ATP [cytoplasm] + Ferrichrome C24H38FeN9O11 [extracellular] + H2O [cytoplasm] => ADP [cytoplasm] + Ferrichrome C24H38FeN9O11 [cytoplasm] + H+ [cytoplasm] + Phosphate [cytoplasm] | several | - | - | -
COabc: Cobalt transport via ABC system | ATP [cytoplasm] + Co2+ [extracellular] + H2O [cytoplasm] => ADP [cytoplasm] + Co2+ [cytoplasm] + H+ [cytoplasm] + Phosphate [cytoplasm] | several | - | - | -
ZNabc: Zinc transport via ABC system | ATP [cytoplasm] + H2O [cytoplasm] + Zinc [extracellular] => ADP [cytoplasm] + H+ [cytoplasm] + Phosphate [cytoplasm] + Zinc [cytoplasm] | several | 3.6.3.5 | - | -
FEDCabc: Iron  III  dicitrate transport via ABC system | ATP [cytoplasm] + 2 Citrate [extracellular] + Iron (Fe3+) [extracellular] + H2O [cytoplasm] => ADP [cytoplasm] + 2 Citrate [cytoplasm] + Iron (Fe3+) [cytoplasm] + H+ [cytoplasm] + Phosphate [cytoplasm] | several | - | - | -
GLNabc: L-glutamine transport via ABC system | ATP [cytoplasm] + L-Glutamine [extracellular] + H2O [cytoplasm] => ADP [cytoplasm] + L-Glutamine [cytoplasm] + H+ [cytoplasm] + Phosphate [cytoplasm] | several | 3.6.3.21 | - | -
TAURabc: Taurine transport via ABC system | ATP [cytoplasm] + H2O [cytoplasm] + Taurine [extracellular] => ADP [cytoplasm] + H+ [cytoplasm] + Phosphate [cytoplasm] + Taurine [cytoplasm] | several | 3.6.3.36 | - | -
FE2abc: Iron (II) transport via ABC system | ATP [cytoplasm] + Fe2+ [extracellular] + H2O [cytoplasm] => ADP [cytoplasm] + Fe2+ [cytoplasm] + H+ [cytoplasm] + Phosphate [cytoplasm] | several | - | - | -
GLUabc: L-glutamate transport via ABC system | ATP [cytoplasm] + L-Glutamate [extracellular] + H2O [cytoplasm] => ADP [cytoplasm] + L-Glutamate [cytoplasm] + H+ [cytoplasm] + Phosphate [cytoplasm] | several | 3.6.3.21 | - | -
NIabc: Nickel transport via ABC system | ATP [cytoplasm] + H2O [cytoplasm] + Nickel [extracellular] => ADP [cytoplasm] + H+ [cytoplasm] + Nickel [cytoplasm] + Phosphate [cytoplasm] | several | 3.6.3.24 | - | -
ATPS1: H+-exporting ATPase | ATP [cytoplasm] + H2O [cytoplasm] + H+ [cytoplasm] => ADP [cytoplasm] + 2 H+ [extracellular] + Phosphate [cytoplasm] | several | 3.6.3.6 | - | -
ARBt2r: L-arabinose transport via proton symport | L-Arabinose [extracellular] + H+ [extracellular] => L-Arabinose [cytoplasm] + H+ [cytoplasm] | several | - | - | -
GLUt2r: L glutamate transport via proton symport  reversible | L-Glutamate [extracellular] + H+ [extracellular] => L-Glutamate [cytoplasm] + H+ [cytoplasm] | several | - | - | -
HISabc: L-histidine transport via ABC system | ATP [cytoplasm] + H2O [cytoplasm] + L-Histidine [extracellular] => ADP [cytoplasm] + H+ [cytoplasm] + L-Histidine [cytoplasm] + Phosphate [cytoplasm] | several | 3.6.3.21 | - | -
MNabc: Manganese transport via ABC system | ATP [cytoplasm] + H2O [cytoplasm] + Manganese [extracellular] => ADP [cytoplasm] + H+ [cytoplasm] + Manganese [cytoplasm] + Phosphate [cytoplasm] | several | 3.6.3.35 | - | -
MSO3abc: Methanesulfonate transport via ABC system | ATP [cytoplasm] + H2O [cytoplasm] + Methanesulfonate [extracellular] => ADP [cytoplasm] + H+ [cytoplasm] + Methanesulfonate [cytoplasm] + Phosphate [cytoplasm] | several | - | - | -
ATPS3r: ATP synthase three protons for one ATP | ADP [cytoplasm] + 3 H+ [extracellular] + Phosphate [cytoplasm] => ATP [cytoplasm] + H2O [cytoplasm] + 2 H+ [cytoplasm] | several | - | - | -
PPA_1: Pyrophosphate energized proton pump | H2O [cytoplasm] + Diphosphate [cytoplasm] => H+ [extracellular] + 2 Phosphate [cytoplasm] | several | 3.6.1.1 | - | -
HEMEti: Heme transport via ABC system | ATP [cytoplasm] + H2O [cytoplasm] + Protoheme C34H30FeN4O4 [extracellular] => ADP [cytoplasm] + H+ [cytoplasm] + Protoheme C34H30FeN4O4 [cytoplasm] + Phosphate [cytoplasm] | several | 3.6.3.41 | - | -
SULabc: Sulfate transport via ABC system | ATP [cytoplasm] + H2O [cytoplasm] + Sulfate [extracellular] => ADP [cytoplasm] + H+ [cytoplasm] + Phosphate [cytoplasm] + Sulfate [cytoplasm] | several | 3.6.3.25 | - | -
MG2abc: Magnesium transport via ABC system | ATP [cytoplasm] + H2O [cytoplasm] + Magnesium [extracellular] => ADP [cytoplasm] + H+ [cytoplasm] + Magnesium [cytoplasm] + Phosphate [cytoplasm] | several | 3.6.3.2 | - | -
MNt2: Manganese transport in via proton symport | H+ [extracellular] + Manganese [extracellular] => H+ [cytoplasm] + Manganese [cytoplasm] | several | - | - | -
TSULabc: Thiosulfate transport via ABC system | ATP [cytoplasm] + H2O [cytoplasm] + Thiosulfate [extracellular] => ADP [cytoplasm] + H+ [cytoplasm] + Phosphate [cytoplasm] + Thiosulfate [cytoplasm] | several | 3.6.3.25 | - | -
METDabc: D-methionine transport via ABC system | ATP [cytoplasm] + H2O [cytoplasm] + D-Methionine [extracellular] => ADP [cytoplasm] + H+ [cytoplasm] + D-Methionine [cytoplasm] + Phosphate [cytoplasm] | several | - | - | -
ASPt2r: L aspartate reversible transport via proton symport | L-Aspartate [extracellular] + H+ [extracellular] => L-Aspartate [cytoplasm] + H+ [cytoplasm] | several | - | - | -
MOBDabc: Molybdate transport via ABC system | ATP [cytoplasm] + H2O [cytoplasm] + Molybdate [extracellular] => ADP [cytoplasm] + H+ [cytoplasm] + Molybdate [cytoplasm] + Phosphate [cytoplasm] | several | 3.6.3.29 | - | -
METabc: L-methionine transport via ABC system | ATP [cytoplasm] + H2O [cytoplasm] + L-Methionine [extracellular] => ADP [cytoplasm] + H+ [cytoplasm] + L-Methionine [cytoplasm] + Phosphate [cytoplasm] | several | - | - | -
Protein_t | protein [cytoplasm] => protein [extracellular] | several | - | - | -
ACTNabc: Acetoin transport via ABC system | R Acetoin [extracellular] + ATP [cytoplasm] + H2O [cytoplasm] => R Acetoin [cytoplasm] + ADP [cytoplasm] + H+ [cytoplasm] + Phosphate [cytoplasm] | several | - | - | -
ACTNabc1: Acetoin efflux  via ABC system | R Acetoin [cytoplasm] + ATP [cytoplasm] + H2O [cytoplasm] => R Acetoin [extracellular] + ADP [cytoplasm] + H+ [cytoplasm] + Phosphate [cytoplasm] | several | - | - | -
RIBabc1: D ribose transport out via ABC system | ATP [cytoplasm] + H2O [cytoplasm] + D-Ribose [cytoplasm] => ADP [cytoplasm] + H+ [cytoplasm] + Phosphate [cytoplasm] + D-Ribose [extracellular] | several | - | - | -
RIBabc: D-ribose transport via ABC system | ATP [cytoplasm] + H2O [cytoplasm] + D-Ribose [extracellular] => ADP [cytoplasm] + H+ [cytoplasm] + Phosphate [cytoplasm] + D-Ribose [cytoplasm] | several | 3.6.3.17 | - | -